siroheme biosynthesis in an organism or community that the file does not name
Subsystem of GCA_030296915.1 (dienerlab/2026_strain_course), a genome-scale metabolic model of an organism or community that the file does not name. It holds 3 reactions and 1 gene.

reaction | equation | compartment | EC | gene rule | PMID
S-Adenosyl-L-methionine:uroporphyrin-III C-methyltransferase | 2 S-Adenosyl-L-methionine + UroporphyrinogenIII <-> H+ + 2 S-Adenosyl-homocysteine + Precorrin 2 | cytosol | 2.1.1.107 | AP028031_1_1387 | -
S-adenosyl-L-methionine:uroporphyrinogen-III C-methyltransferase | S-Adenosyl-L-methionine + UroporphyrinogenIII <-> H+ + S-Adenosyl-homocysteine + Precorrin 1 | cytosol | 2.1.1.107 | AP028031_1_1387 | -
S-adenosyl-L-methionine:precorrin-1 C-methyltransferase | S-Adenosyl-L-methionine + Precorrin 1 <-> S-Adenosyl-homocysteine + Precorrin 2 | cytosol | 2.1.1.107 | AP028031_1_1387 | -